# Cardiolipin Biosynthesis CL(18:0/18:3(9Z,12Z,15Z)/20:4(5Z,8Z,11Z,14Z)/20:4(5Z,8Z,11Z,14Z)) (SMP0084681, PW085699)

Organism: Caenorhabditis elegans
Category: Metabolite Pathway / Metabolic

## Description
Cardiolipin (CL) is an important component of the inner mitochondrial membrane where it constitutes about 20% of the total lipid composition. It is essential for the optimal function of numerous enzymes that are involved in mitochondrial energy metabolism (Wikipedia). Cardiolipin biosynthesis occurs mainly in the mitochondria, but there also exists an alternative synthesis route for CDP-diacylglycerol that takes place in the endoplasmic reticulum. This second route may supplement this pathway. All membrane-localized enzymes are coloured dark green in the image. First, dihydroxyacetone phosphate (or glycerone phosphate) from glycolysis is used by the cytosolic enzyme glycerol-3-phosphate dehydrogenase [NAD(+)] to synthesize sn-glycerol 3-phosphate. Second, the mitochondrial outer membrane enzyme glycerol-3-phosphate acyltransferase esterifies an acyl-group to the sn-1 position of sn-glycerol 3-phosphate to form 1-acyl-sn-glycerol 3-phosphate (lysophosphatidic acid or LPA). Third, the enzyme 1-acyl-sn-glycerol-3-phosphate acyltransferase converts LPA into phosphatidic acid (PA or 1,2-diacyl-sn-glycerol 3-phosphate) by esterifying an acyl-group to the sn-2 position of the glycerol backbone. PA is then transferred to the inner mitochondrial membrane to continue cardiolipin synthesis. Fourth, magnesium-dependent phosphatidate cytidylyltransferase catalyzes the conversion of PA into CDP-diacylglycerol. Fifth, CDP-diacylglycerol--glycerol-3-phosphate 3-phosphatidyltransferase synthesizes phosphatidylglycerophosphate (PGP). Sixth, phosphatidylglycerophosphatase and protein-tyrosine phosphatase dephosphorylates PGP to form phosphatidylglycerol (PG). Last, cardiolipin synthase catalyzes the synthesis of cardiolipin by transferring a phosphatidyl group from a second CDP-diacylglycerol to PG.

## Proteins
Probable glycerol-3-phosphate dehydrogenase 2 (gpdh-2, P34517); Probable cardiolipin synthase (CMP-forming) (crls-1, O01916); Uncharacterized protein (F13D11.3, Q19388); CDP-diacylglycerol--glycerol-3-phosphate 3-phosphatidyltransferase (pgs-1, Q9BL79); Phosphatidate cytidylyltransferase (cdgs-1, P53439); Putative 1-acyl-sn-glycerol-3-phosphate acyltransferase acl-1 (acl-1, Q93841); Probable glycerol-3-phosphate acyltransferase, mitochondrial (acl-6, Q22949)

## Metabolites
CDP-DG(18:0/18:3(9Z,12Z,15Z)); CDP-DG(20:4(5Z,8Z,11Z,14Z)/20:4(5Z,8Z,11Z,14Z)); CL(18:0/18:3(9Z,12Z,15Z)/20:4(5Z,8Z,11Z,14Z)/20:4(5Z,8Z,11Z,14Z)); Coenzyme A; Cytidine monophosphate; Cytidine triphosphate; Dihydroxyacetone phosphate; Glycerol 3-phosphate; Hydrogen Ion; LPA(18:0/0:0); NAD; NADH; PA(18:0/18:3(9Z,12Z,15Z)); PG(18:0/18:3(9Z,12Z,15Z)); PGP(18:0/18:3(9Z,12Z,15Z)); Phosphate; Pyrophosphate; Stearoyl-CoA; Water; alpha-Linolenoyl-CoA

## Reactions and transport
1. NADH + Dihydroxyacetone phosphate + Hydrogen Ion => NAD + Glycerol 3-phosphate; enzyme: Glycerol-3-phosphate dehydrogenase [NAD(+)], cytoplasmic (gpdh-2)
2. Stearoyl-CoA + Glycerol 3-phosphate => Coenzyme A + LPA(18:0/0:0); enzyme: Probable glycerol-3-phosphate acyltransferase, mitochondrial (acl-6)
3. LPA(18:0/0:0) + alpha-Linolenoyl-CoA => Coenzyme A + PA(18:0/18:3(9Z,12Z,15Z)); enzyme: Putative 1-acyl-sn-glycerol-3-phosphate acyltransferase acl-1 (acl-1)
4. Transport: PA(18:0/18:3(9Z,12Z,15Z)) [Mitochondrial Outer Membrane] => PA(18:0/18:3(9Z,12Z,15Z)) [Mitochondrial Inner Membrane]
5. PA(18:0/18:3(9Z,12Z,15Z)) + Cytidine triphosphate => CDP-DG(18:0/18:3(9Z,12Z,15Z)) + Pyrophosphate; enzyme: Phosphatidate cytidylyltransferase (cdgs-1); EC 2.7.7.41
6. CDP-DG(18:0/18:3(9Z,12Z,15Z)) + Glycerol 3-phosphate => Cytidine monophosphate + PGP(18:0/18:3(9Z,12Z,15Z)); enzyme: CDP-diacylglycerol--glycerol-3-phosphate 3-phosphatidyltransferase (pgs-1); EC 2.7.8.5
7. Water + PGP(18:0/18:3(9Z,12Z,15Z)) => Phosphate + PG(18:0/18:3(9Z,12Z,15Z)); enzyme: Uncharacterized protein (F13D11.3)
8. CDP-DG(20:4(5Z,8Z,11Z,14Z)/20:4(5Z,8Z,11Z,14Z)) + PG(18:0/18:3(9Z,12Z,15Z)) => Cytidine monophosphate + CL(18:0/18:3(9Z,12Z,15Z)/20:4(5Z,8Z,11Z,14Z)/20:4(5Z,8Z,11Z,14Z)); enzyme: Probable cardiolipin synthase (CMP-forming) (crls-1)

## Linked pathways
Glycolysis via Dihydroxyacetone phosphate

## References
PMID 22409430, PMID 28978773, PMID 26121959, PMID 7906398, PMID 9851916, PMID 24449268